AGORA 1.03 Anaerococcus vaginalis ATCC 51170: Fatty acid oxidation
Organism: Anaerococcus vaginalis ATCC 51170
8 reactions and 1 gene.

1. acetyl-CoA C-acyltransferase (butanoyl-CoA) (r) (ACACT2r), EC 2.3.1.16, 2.3.1.9
   Acetyl-CoA + Butanoyl-CoA ⇌ 3-Oxohexanoyl-CoA + Coenzyme A  (cytosol)
   Genes: g.2788.peg.480 or g.2788.peg.480

2. acetyl-CoA C-acyltransferase (hexanoyl-CoA) (r) (ACACT3r), EC 2.3.1.9
   Acetyl-CoA + Hexanoyl-CoA (n-C6:0CoA) ⇌ 3-Oxooctanoyl-CoA + Coenzyme A  (cytosol)
   Genes: g.2788.peg.480

3. acetyl-CoA C-acyltransferase (octanoyl-CoA) (r) (ACACT4r), EC 2.3.1.16, 2.3.1.9
   Acetyl-CoA + Octanoyl-CoA (n-C8:0CoA) ⇌ 3-Oxodecanoyl-CoA + Coenzyme A  (cytosol)
   Genes: g.2788.peg.480

4. acetyl-CoA C-acyltransferase (decanoyl-CoA) (r) (ACACT5r), EC 2.3.1.9
   Acetyl-CoA + Decanoyl-CoA (n-C10:0CoA) ⇌ 3-Oxododecanoyl-CoA + Coenzyme A  (cytosol)
   Genes: g.2788.peg.480

5. acetyl-CoA C-acyltransferase (dodecanoyl-CoA) (r) (ACACT6r), EC 2.3.1.16, 2.3.1.9
   Acetyl-CoA + Dodecanoyl-CoA (n-C12:0CoA) ⇌ 3-Oxotetradecanoyl-CoA + Coenzyme A  (cytosol)
   Genes: g.2788.peg.480

6. acetyl-CoA C-acyltransferase (tetradecanoyl-CoA) (r) (ACACT7r), EC 2.3.1.155, 2.3.1.16, 2.3.1.9
   Acetyl-CoA + Tetradecanoyl-CoA (n-C14:0CoA) ⇌ 3-oxopalmitoyl-CoA(4-) + Coenzyme A  (cytosol)
   Genes: g.2788.peg.480

7. Acetyl Coenzyme A Acp Transacylase (ACOATA), EC 2.3.1.-, 2.3.1.179, 2.3.1.180
   acyl carrier protein + Acetyl-CoA ⇌ Acetyl-ACP + Coenzyme A  (cytosol)

8. Malonyl Coenzyme A-Acp Transacylase (MCOATA), EC 2.3.1.-, 2.3.1.0, 2.3.1.39
   acyl carrier protein + Malonyl-CoA ⇌ Coenzyme A + Malonyl-[acyl-carrier protein]  (cytosol)